starting_model (opencobra/cobratoolbox): Transport, Endoplasmic Reticular
Organism: Homo sapiens
102 reactions and 4 genes.

1. 11-deoxycortisol intracellular transport (11DOCRTSLtr)
   11-deoxycortisol [cytosol] <=> 11-deoxycortisol [endoplasmic reticulum]

2. 11-deoxycorticosterone intracellular transport (11DOCRTSTRNtr)
   11-deoxycorticosterone [cytosol] <=> 11-deoxycorticosterone [endoplasmic reticulum]

3. 4-methylpentanal transport (ER) (4MPTNLtr)
   4-methylpentanal [cytosol] <=> 4-methylpentanal [endoplasmic reticulum]

4. Glucuronidated compound transport (5ADTSTSTERONEGLCtr)
   5alpha-Dihydrotestosterone glucuronide [cytosol] <=> 5alpha-Dihydrotestosterone glucuronide [endoplasmic reticulum]

5. 5 alpha dihydrotesterone intracellular transport (5ADTSTSTERONEtr)
   17beta-hydroxy-5alpha-androstan-3-one [endoplasmic reticulum] <=> 17beta-hydroxy-5alpha-androstan-3-one [cytosol]

6. Hydroxylated testosterone transport (6HTSTSTERONEtr)
   6 beta hydroxy testosterone [cytosol] <=> 6 beta hydroxy testosterone [endoplasmic reticulum]

7. Cholesterol precursor intracellular transport (7DHCHSTEROLtr)
   cholesta-5,7-dien-3beta-ol [endoplasmic reticulum] <=> cholesta-5,7-dien-3beta-ol [cytosol]

8. Acetaldehyde reversible transport (ER) (ACALDtr)
   Acetaldehyde [endoplasmic reticulum] <=> Acetaldehyde [cytosol]

9. Acetyl-coa transport (ACCOAtr)
   Acetyl-CoA [cytosol] <=> Acetyl-CoA [endoplasmic reticulum]
   Genes: SLC33A1

10. Glucuronidated compound transport (AHANDROSTANGLCtr)
   3alpha-hydroxy-5beta-androstan-17-one 3-glucosiduronic acid [cytosol] <=> 3alpha-hydroxy-5beta-androstan-17-one 3-glucosiduronic acid [endoplasmic reticulum]

11. S-Adenosyl-L-homocysteine intracellular diffusion (AHCYStr)
   S-Adenosyl-L-homocysteine [cytosol] <=> S-Adenosyl-L-homocysteine [endoplasmic reticulum]

12. S-Adenosyl-L-methionine intracellular diffusion (AMETr)
   S-Adenosyl-L-methionine [cytosol] <=> S-Adenosyl-L-methionine [endoplasmic reticulum]

13. AMP transporter, endoplasmic reticulum (AMPtr)
   AMP [cytosol] <=> AMP [endoplasmic reticulum]

14. Glucuronidated compound transport (ER) (ANDRSTRNGLCtr)
   androsterone 3-glucosiduronic acid [cytosol] <=> androsterone 3-glucosiduronic acid [endoplasmic reticulum]

15. Androsterone intracellular transport (ANDRSTRNtr)
   androsterone [endoplasmic reticulum] <=> androsterone [cytosol]

16. Intracellular transport (ARACHDtr)
   arachidonate [cytosol] <=> arachidonate [endoplasmic reticulum]

17. Asn-X-Ser/Thrtr (ASN_X_SER_THRtr)
   protein-linked asparagine residue (N-glycosylation site) [endoplasmic reticulum] <=> protein-linked asparagine residue (N-glycosylation site) [lysosome]

18. ADP/ATP transporter, endoplasmic reticulum (ATP1ter), EC 2.7.4.6
   ATP(4-) [cytosol] + ADP [endoplasmic reticulum] <=> ADP [cytosol] + ATP(4-) [endoplasmic reticulum]

19. AMP/ATP transporter, endoplasmic reticulum (ATP2ter)
   ATP(4-) [cytosol] + AMP [endoplasmic reticulum] <=> AMP [cytosol] + ATP(4-) [endoplasmic reticulum]

20. Glucuronidated compound transport (BILDGLCURtr)
   bis(beta-glucosyluronate)bilirubin [cytosol] <=> bis(beta-glucosyluronate)bilirubin [endoplasmic reticulum]

21. Glucuronidated compound transport (BILGLCURtr)
   mono(glucosyluronic acid)bilirubin(2-) [cytosol] <=> mono(glucosyluronic acid)bilirubin(2-) [endoplasmic reticulum]

22. Lipid, flip-flop intracellular transport (BILIRUBtr)
   bilirubin(2-) [cytosol] <=> bilirubin(2-) [endoplasmic reticulum]

23. Benzene transporter, endoplasmic reticulum (BZtr)
   benzoate [cytosol] <=> benzoate [endoplasmic reticulum]

24. Carbamoyl phosphate transport, endoplasmic reticulum (CBPter)
   hydrogenphosphate [cytosol] + Diphosphate [cytosol] + Carbamoyl phosphate [cytosol] <=> Carbamoyl phosphate [endoplasmic reticulum] + hydrogenphosphate [endoplasmic reticulum] + Diphosphate [endoplasmic reticulum]

25. Ceramide transport protein (CERT1rt)
   N-acylsphingosine [cytosol] <=> N-acylsphingosine [endoplasmic reticulum]
   Genes: CERT1

26. Ceramide transport protein (CERT2rt)
   D-glucosyl-N-acylsphingosine [cytosol] <=> D-glucosyl-N-acylsphingosine [endoplasmic reticulum]
   Genes: CERT1

27. Choline intracellular transport (CHOLtr)
   Choline [endoplasmic reticulum] <=> Choline [cytosol]

28. CO2 endoplasmic reticular transport via diffusion (CO2ter)
   CO2 [cytosol] <=> CO2 [endoplasmic reticulum]

29. COA transporter, endoplasmic reticulum (COAtr)
   Coenzyme A [cytosol] <=> Coenzyme A [endoplasmic reticulum]

30. Cortisol intracellular transport (CRTSLtr)
   cortisol [cytosol] <=> cortisol [endoplasmic reticulum]

31. Corticosterone intracellular transport (CRTSTRNtr)
   corticosterone [cytosol] <=> corticosterone [endoplasmic reticulum]

32. Diacylglycerol ER export (DAG_HSter)
   diglyceride [endoplasmic reticulum] => diglyceride [cytosol]

33. Dehydroepiandrosterone transport (DHEAtr)
   3beta-hydroxyandrost-5-en-17-one [endoplasmic reticulum] <=> 3beta-hydroxyandrost-5-en-17-one [cytosol]

34. Xenobiotic transport (EBASTINEOHtr)
   hydroxylated ebastine [endoplasmic reticulum] <=> hydroxylated ebastine [cytosol]

35. Xenobiotic transport (EBASTINEtr)
   Ebastine c [endoplasmic reticulum] <=> Ebastine c [cytosol]

36. Glucuronidated compound transport (ESTRADIOLGLCtr)
   17beta-estradiol 3-glucosiduronic acid [cytosol] <=> 17beta-estradiol 3-glucosiduronic acid [endoplasmic reticulum]

37. Estradiol intracellular transport (ESTRADIOLtr)
   Estradiol c [endoplasmic reticulum] <=> Estradiol c [cytosol]

38. Glucuronidated compound transport (ESTRIOLGLCtr)
   16-Glucuronide-estriol [cytosol] <=> 16-Glucuronide-estriol [endoplasmic reticulum]

39. Estriol intracellular transport (ESTRIOLtr)
   Estriol c [endoplasmic reticulum] <=> Estriol c [cytosol]

40. Glucuronidated compound transport (ESTRONEGLCtr)
   estrone 3-glucosiduronic acid [cytosol] <=> estrone 3-glucosiduronic acid [endoplasmic reticulum]

41. Estrone intracellular transport (ESTRONEtr)
   Estrone cytosol [endoplasmic reticulum] <=> Estrone cytosol [cytosol]

42. FADH2 transporter, endoplasmic reticulum (FADH2tru)
   Flavin adenine dinucleotide reduced [cytosol] => Flavin adenine dinucleotide reduced [endoplasmic reticulum]

43. FAD transporter, endoplasmic reticulum (FADtru)
   Flavin adenine dinucleotide oxidized [endoplasmic reticulum] => Flavin adenine dinucleotide oxidized [cytosol]

44. FOR transporter, endoplasmic reticulum (FORtr)
   Formate [cytosol] <=> Formate [endoplasmic reticulum]

45. Glucose 6 phosphate endoplasmic reticular transport via diffusion (G6Pter)
   D-Glucose 6-phosphate [cytosol] <=> D-Glucose 6-phosphate [endoplasmic reticulum]
   Genes: SLC37A4

46. Glucosaminyl-acylphosphatidylinositol ER flippase (GACPAILter)
   glucosaminyl-acylphosphatidylinositol [cytosol] => glucosaminyl-acylphosphatidylinositol [endoplasmic reticulum]

47. D-glucurono-6,3-lactone transport, endoplasmic reticulum (GLACter)
   D-glucurono-6,3-lactone [cytosol] <=> D-glucurono-6,3-lactone [endoplasmic reticulum]

48. Glucuronate endoplasmic reticular transport (GLCURter)
   D-Glucuronate [cytosol] => D-Glucuronate [endoplasmic reticulum]

49. Glucose transport, endoplasmic reticulum (GLCter)
   D-glucose [cytosol] <=> D-glucose [endoplasmic reticulum]

50. Intracellular transport (GLUtr)
   L-glutamate(1-) [cytosol] <=> L-glutamate(1-) [endoplasmic reticulum]

51. Glutathione transport via diffusion (GTHRDtr)
   Reduced glutathione [cytosol] <=> Reduced glutathione [endoplasmic reticulum]

52. Gulonolactone endoplasmic reticular transport (GULLACter)
   L-gulono-1,4-lactone [cytosol] => L-gulono-1,4-lactone [endoplasmic reticulum]

53. L-gulonate endoplasmic reticular export (GULNter)
   L-gulonate [endoplasmic reticulum] => L-gulonate [cytosol]

54. H2O endoplasmic reticulum transport (H2Oter)
   H2O [cytosol] <=> H2O [endoplasmic reticulum]

55. Palmitate ER export (HDCAter)
   Hexadecanoate (n-C16:0) [endoplasmic reticulum] => Hexadecanoate (n-C16:0) [cytosol]

56. Hydroxylated estrogen derivative transport (HESTRATRIOLtr)
   4,17 dihydroxy estradiol [cytosol] <=> 4,17 dihydroxy estradiol [endoplasmic reticulum]

57. H transporter, endoplasmic reticulum (Htr)
   proton [cytosol] <=> proton [endoplasmic reticulum]

58. Isopentenyl diphosphate transport (ER) (IPDPtr)
   Isopentenyl diphosphate [endoplasmic reticulum] <=> Isopentenyl diphosphate [cytosol]

59. Leukotriene intracellular transport (LEUKTRA4tr)
   leukotriene A4(1-) [cytosol] <=> leukotriene A4(1-) [endoplasmic reticulum]

60. Leukotriene intracellular transport (LEUKTRB4tr)
   leukotriene B4(1-) [cytosol] <=> leukotriene B4(1-) [endoplasmic reticulum]

61. Leukotriene intracellular transport (LEUKTRD4tr)
   Leukotriene D4 [cytosol] <=> Leukotriene D4 [endoplasmic reticulum]

62. Mannose efflux from endoplasmic reticulum (MANter)
   D-Mannose [endoplasmic reticulum] => D-Mannose [cytosol]

63. Methanol transporter, endoplasmic reticulum (MEOHtr)
   Methanol [cytosol] <=> Methanol [endoplasmic reticulum]

64. NADH transporter, endoplasmic reticulum (NADHtru)
   Nicotinamide adenine dinucleotide - reduced [cytosol] => Nicotinamide adenine dinucleotide - reduced [endoplasmic reticulum]

65. NADPH transporter, endoplasmic reticulum (NADPHtru)
   Nicotinamide adenine dinucleotide phosphate - reduced [cytosol] => Nicotinamide adenine dinucleotide phosphate - reduced [endoplasmic reticulum]

66. NADP transporter, endoplasmic reticulum (NADPtru)
   Nicotinamide adenine dinucleotide phosphate [endoplasmic reticulum] => Nicotinamide adenine dinucleotide phosphate [cytosol]

67. NAD transporter, endoplasmic reticulum (NADtru)
   Nicotinamide adenine dinucleotide [endoplasmic reticulum] => Nicotinamide adenine dinucleotide [cytosol]

68. O2  transport  endoplasmic reticulum (O2ter)
   O2 [cytosol] <=> O2 [endoplasmic reticulum]

69. Phosphatidate scramblase (PA_HSter)
   phosphatidate(2-) [cytosol] <=> phosphatidate(2-) [endoplasmic reticulum]

70. Phosphatidylcholine scramblase (PCHOL_HSter)
   Phosphatidylcholine [cytosol] <=> Phosphatidylcholine [endoplasmic reticulum]

71. Phosphatidylethanolamine scramblase (PE_HSter)
   phosphatidylethanolamine [cytosol] <=> phosphatidylethanolamine [endoplasmic reticulum]

72. Phosphate transport, endoplasmic reticulum (PIter)
   hydrogenphosphate [endoplasmic reticulum] <=> hydrogenphosphate [cytosol]
   Genes: SLC37A4

73. Diphosphate transporter, endoplasmic reticulum (PPItr)
   Diphosphate [cytosol] <=> Diphosphate [endoplasmic reticulum]

74. Pregnenolone intracellular transport (PRGNLONEtr)
   pregnenolone [cytosol] <=> pregnenolone [endoplasmic reticulum]

75. Prostaglandin I2 transport (ER) (PROSTGI2tr)
   prostaglandin I2(1-) [cytosol] <=> prostaglandin I2(1-) [endoplasmic reticulum]

76. Phosphatidylserine scramblase (PS_HSter)
   phosphatidylserine [cytosol] <=> phosphatidylserine [endoplasmic reticulum]

77. Retinoyl glucuronide efflux (13-cis) from ER (RETNGLCt2r)
   13-cis-retinoyl glucuronide [endoplasmic reticulum] => 13-cis-retinoyl glucuronide [cytosol]

78. Retinoyl glucuronide efflux (13-cis) (RETNGLCt2)
   13-cis-retinoyl glucuronide [cytosol] => 13-cis-retinoyl glucuronide [extracellular space]

79. Retinoyl glucuronide efflux from ER (RETNGLCtr)
   retinoyl glucuronide [endoplasmic reticulum] => retinoyl glucuronide [cytosol]

80. Retinoic acid transport in ER (RETNtr)
   all-trans-retinoate [cytosol] => all-trans-retinoate [endoplasmic reticulum]

81. Retinoic acid transport in ER (13-cis) (RETNtr2)
   13-cis-retinoate [cytosol] => 13-cis-retinoate [endoplasmic reticulum]

82. SPH1Ptr
   (2S,3R)-2-azaniumyl-3-hydroxyoctadecyl phosphate [cytosol] <=> (2S,3R)-2-azaniumyl-3-hydroxyoctadecyl phosphate [endoplasmic reticulum]

83. Sphinganine intracellular transport (SPHGNtr)
   sphinganine(1+) [endoplasmic reticulum] <=> sphinganine(1+) [cytosol]

84. Sphingosine intracellular transport (SPHINGStr)
   sphingosine(1+) [cytosol] <=> sphingosine(1+) [endoplasmic reticulum]

85. Sphingosine-1-phosphate transport (SPHS1Ptr)
   sphingosine 1-phosphate(1-) [cytosol] <=> sphingosine 1-phosphate(1-) [endoplasmic reticulum]

86. Trimethyl-L-lysine transport (ER to cytosol) (TMLYSter)
   N6,N6,N6-Trimethyl-L-lysine [endoplasmic reticulum] => N6,N6,N6-Trimethyl-L-lysine [cytosol]

87. Glucuronidated compound transport (TSTSTERONEGLCtr)
   testosterone 3-glucosiduronic acid [cytosol] <=> testosterone 3-glucosiduronic acid [endoplasmic reticulum]

88. Testosterone intracellular transport (TSTSTERONEtr)
   testosterone [endoplasmic reticulum] <=> testosterone [cytosol]

89. Thromboxane A2 intracellular transport (TXA2tr)
   thromboxane A2(1-) [cytosol] <=> thromboxane A2(1-) [endoplasmic reticulum]

90. Lipid, flip-flop intracellular transport (XOL7AH2tr)
   5beta-cholestane-3alpha,7alpha-diol [cytosol] <=> 5beta-cholestane-3alpha,7alpha-diol [endoplasmic reticulum]

91. Lipid, flip-flop intracellular transport (XOL7AONEtr)
   7alpha-hydroxycholest-4-en-3-one [cytosol] <=> 7alpha-hydroxycholest-4-en-3-one [endoplasmic reticulum]

92. Lipid, flip-flop intracellular transport (XOLDIOLONEt)
   7alpha,12alpha-Dihydroxycholest-4-en-3-one [cytosol] <=> 7alpha,12alpha-Dihydroxycholest-4-en-3-one [endoplasmic reticulum]

93. Lipid, flip-flop intracellular transport (XOLDIOLONEtm)
   7alpha,12alpha-Dihydroxycholest-4-en-3-one [mitochondrion] <=> 7alpha,12alpha-Dihydroxycholest-4-en-3-one [endoplasmic reticulum]

94. 24 trihydroxy cholesterol transport (XOLTRI24tc)
   (24S)-7alpha,24-dihydroxycholesterol [endoplasmic reticulum] <=> (24S)-7alpha,24-dihydroxycholesterol [cytosol]

95. 25 trihydroxy cholesterol transport (XOLTRI25tc)
   7alpha,25-dihydroxycholesterol [endoplasmic reticulum] <=> 7alpha,25-dihydroxycholesterol [cytosol]

96. 27 trihydroxy cholesterol transport (XOLTRI27tc)
   7alpha,26-dihydroxycholesterol [endoplasmic reticulum] <=> 7alpha,26-dihydroxycholesterol [cytosol]

97. Lipid, flip-flop intracellular transport (XOLTRIOLtr)
   5beta-cholestane-3alpha,7alpha,12alpha-triol [cytosol] <=> 5beta-cholestane-3alpha,7alpha,12alpha-triol [endoplasmic reticulum]

98. UDPGlcA endoplasmic reticulum transport via UMP antiport (UDPGLCAter)
   UMP [cytosol] + UDP-D-glucuronate [endoplasmic reticulum] <=> UDP-D-glucuronate [cytosol] + UMP [endoplasmic reticulum]
   Genes: SLC35D1

99. UDP-Glc endoplasmic reticulum transport via CMP antiport (UDPGLCter)
   UDPglucose [cytosol] + UMP [endoplasmic reticulum] <=> UMP [cytosol] + UDPglucose [endoplasmic reticulum]

100. UDP-Xyl endoplasmic reticular transport via CMP antiport (UDPXYLter)
   UMP [endoplasmic reticulum] + UDP-alpha-D-xylose(2-) [cytosol] <=> UMP [cytosol] + UDP-alpha-D-xylose(2-) [endoplasmic reticulum]

101. UDP-GalNAc endoplasmic reticulum transport via CMP antiport (UGALNACter)
   UMP [endoplasmic reticulum] + UDP-N-acetyl-D-galactosamine [cytosol] <=> UMP [cytosol] + UDP-N-acetyl-D-galactosamine [endoplasmic reticulum]
   Genes: SLC35D1

102. UMP transport (ER) (UMPtr)
   UMP [cytosol] <=> UMP [endoplasmic reticulum]

Genes: SLC33A1, CERT1, SLC37A4, SLC35D1